One subsystem of AGORA2 Helicobacter pylori Hp M1, a genome-scale metabolic model of Helicobacter pylori Hp M1, version 2.01: 4 reactions and 2 genes.
Reactions are grouped by the subsystem they have in other AGORA2 strains.

reaction | equation | compartment | EC | gene rule | PMID
Chloramphenicol Microbiota nitroreduction | Chloramphenicol + H+ + NADPH ⇌ H2O + NADP+ + Nitrosochloramphenicol | cytoplasm | - | 992117.3.915.peg or 992117.3.916.peg | -
Cytochrome Cbb3 oxidase (Ubiquinol), periplasmatic | 4 H+ [cytoplasm] + 0.5 O2 [cytoplasm] + Ubiquinol-8 [cytoplasm] → H2O [cytoplasm] + 4 H+ [periplasm] + Ubiquinone-8 [cytoplasm] | several | - | - | -
Clonazepam Microbiota nitroreduction | Clonazepam + 3 H+ + 3 NADPH ⇌ 7-Aminoclonazepam + 2 H2O + 3 NADP+ | cytoplasm | - | 992117.3.915.peg or 992117.3.916.peg | -
Nitrazepam Microbiota nitroreduction | 3 H+ + 3 NADPH + Nitrazepam, Benzalin, Neozepam ⇌ 7-Amino Nitrozepam + 2 H2O + 3 NADP+ | cytoplasm | - | 992117.3.915.peg or 992117.3.916.peg | -

Genes: 992117.3.915.peg, 992117.3.916.peg

Subsystem: Drug metabolism